One subsystem of M_xanthus_model_V3_hdca_ttdca (BondonMickael/M_xanthus-E_coli-Predation), a genome-scale metabolic model of an organism or community that the file does not name: 69 reactions and 85 genes.
The model file names no subsystems; reactions are grouped by the subsystem or pathway that their identifiers have in BiGG, VMH, KEGG or MetaCyc, so a group may be only a fragment of its pathway.

- Guanosine 3',5'-bis(diphosphate) + H2O -> GDP + PPi in the cytosol. guanosine-3',5'-bis(diphosphate) 3'-diphosphohydrolase [c] (EC 3.1.7.2), encoded by MXAN_1364 and MXAN_3204.
- AMP + ATP <-> 2 ADP in the cytosol. ATP:AMP phosphotransferase (EC 2.7.4.3), encoded by MXAN_3320.
- AMP + H+ + PPi <-> Adenine + PRPP in the cytosol. AMP:diphosphate phospho-D-ribosyltransferase [c] (EC 2.4.2.7, 2.4.2.8), encoded by MXAN_5352.
- Adenosine + Phosphate <-> Adenine + Ribose 1-phosphate in the cytosol. Adenosine:phosphate alpha-D-ribosyltransferase [c] (EC 2.4.2.1), encoded by MXAN_2306.
- Deoxyadenosine + Phosphate <-> deoxyribose-1-phosphate + Adenine in the cytosol. Deoxyadenosine:orthophosphate ribosyltransferase (EC 2.4.2.1), encoded by MXAN_2306.
- Deoxyguanosine + Phosphate <-> deoxyribose-1-phosphate + Guanine in the cytosol. Deoxyguanosine:orthophosphate ribosyltransferase (EC 2.4.2.1, 2.4.2.4), encoded by MXAN_2306.
- Deoxyinosine + Phosphate <-> deoxyribose-1-phosphate + HYXN in the cytosol. Deoxyinosine:orthophosphate ribosyltransferase (EC 2.4.2.1, 2.4.2.4), encoded by MXAN_2306.
- HYXN + PRPP -> H+ + IMP + PPi in the cytosol. IMP:diphosphate phospho-D-ribosyltransferase [c] (EC 2.4.2.8), encoded by MXAN_5070.
- L-Aspartate + GTP + IMP <-> Adenylosuccinate + GDP + 2 H+ + Phosphate in the cytosol. IMP:L-aspartate ligase (GDP-forming) (EC 6.3.4.4), encoded by MXAN_2106 and MXAN_2618.
- Adenylosuccinate <-> AMP + Fumarate in the cytosol. N6-(1,2-dicarboxyethyl)AMP AMP-lyase (fumarate-forming) [c] (EC 4.3.2.2), encoded by MXAN_2079 or MXAN_2079.
- SAICAR <-> AICAR + Fumarate + H+ in the cytosol. 1-(5'-Phosphoribosyl)-5-amino-4-(N-succinocarboxamide)-imidazole AMP-lyase [c] (EC 4.3.2.2), encoded by MXAN_2079.
- AICAR + H+ + PPi <-> 5-Amino-4-imidazolecarboxyamide + PRPP in the cytosol. 1-(5'-Phosphoribosyl)-5-amino-4-imidazolecarboxamide:pyrophosphate phosphoribosyltransferase [c] (EC 2.4.2.7), encoded by MXAN_5352.
- L-Glutamate + H+ + PPi + 5-Phosphoribosylamine <-> L-Glutamine + H2O + PRPP in the cytosol. 5-phosphoribosylamine:diphosphate phospho-alpha-D-ribosyltransferase (glutamate-amidating) [c] (EC 2.4.2.14), encoded by MXAN_1103.
- ATP + L-Glutamine + H2O + XMP <-> AMP + L-Glutamate + GMP + 2 H+ + PPi in the cytosol. Xanthosine-5'-phosphate:L-glutamine amido-ligase (AMP-forming) (EC 6.3.5.2), encoded by MXAN_3775 or MXAN_3775 or MXAN_3775.
- GMP + H2O <-> Guanosine + Phosphate in the cytosol. Guanosine 5'-monophosphate phosphohydrolase (EC 3.1.3.5), encoded by (MXAN_4313 and MXAN_5140 and MXAN_2236 and MXAN_6266 and MXAN_5361 and MXAN_4364 and MXAN_5325 and MXAN_2470 and MXAN_2661) or MXAN_4450 or (MXAN_5759 and MXAN_6322).
- Guanosine + Phosphate <-> Guanine + Ribose 1-phosphate in the cytosol. guanosine:phosphate alpha-D-ribosyltransferase [c] (EC 2.4.2.15, 2.4.2.1), encoded by MXAN_2306.
- GMP + H+ + PPi <-> Guanine + PRPP in the cytosol. GMP:diphosphate 5-phospho-alpha-D-ribosyltransferase [c] (EC 2.4.2.7, 2.4.2.22, 2.4.2.8), encoded by MXAN_5070 or MXAN_1075.
- Guanine + H2O + H+ <-> NH3 + XAN in the cytosol. Guanine aminohydrolase (EC 3.5.4.3), encoded by MXAN_5421.
- H2O + HYXN + NAD <-> H+ + NADH + XAN in the cytosol. hypoxanthine:NAD+ oxidoreductase [c] (EC 1.17.1.4), encoded by MXAN_3143.
- PRPP + XAN -> H+ + PPi + XMP in the cytosol. XMP:pyrophosphate phosphoribosyltransferase (EC 2.4.2.22, 2.4.2.8), encoded by MXAN_1075.
- H2O + XMP -> Phosphate + Xanthosine in the cytosol. Xanthosine 5'-phosphate phosphohydrolase (EC 3.1.3.5), encoded by (MXAN_4313 and MXAN_5140 and MXAN_2236 and MXAN_6266 and MXAN_5361 and MXAN_4364 and MXAN_5325 and MXAN_2470 and MXAN_2661) or MXAN_4450 or (MXAN_5759 and MXAN_6322).
- Phosphate + Xanthosine <-> Ribose 1-phosphate + XAN in the cytosol. Xanthosine:orthophosphate ribosyltransferase (EC 2.4.2.-, 2.4.2.1), encoded by MXAN_2306.
- Inosine + Phosphate <-> HYXN + Ribose 1-phosphate in the cytosol. inosine:phosphate alpha-D-ribosyltransferase [c] (EC 2.4.2.15, 2.4.2.1), encoded by MXAN_2306.
- ADPribose + H2O <-> AMP + 2 H+ + Ribose 1-phosphate in the cytosol. rxn01375 (EC 3.6.1.21), encoded by xx.
- H2O + IMP + NAD <-> H+ + NADH + XMP in the cytosol. IMP:NAD+ oxidoreductase (EC 1.1.1.205), encoded by MXAN_3777.
- GTP + H2O <-> GMP + 2 H+ + PPi in the cytosol. GTP diphosphohydrolase (diphosphate-forming) [c] (EC 3.6.1.8, 3.6.1.19), encoded by MXAN_4741.
- ATP + GMP + H+ <-> ADP + GDP in the cytosol. ATP:GMP phosphotransferase [c] (EC 2.7.4.8), encoded by MXAN_4705.
- ATP + N-Formyl-GAR + L-Glutamine + H2O -> ADP + 5'-Phosphoribosylformylglycinamidine + L-Glutamate + H+ + Phosphate in the cytosol. 5'-Phosphoribosylformylglycinamide:L-glutamine amido-ligase (ADP-forming) [c] (EC 6.3.5.3), encoded by MXAN_2349.
- ATP + 5'-Phosphoribosylformylglycinamidine <-> ADP + AIR + H+ + Phosphate in the cytosol. 2-(Formamido)-N1-(5-phosphoribosyl)acetamidine cyclo-ligase (ADP-forming) [c] (EC 6.3.3.1), encoded by MXAN_2701.
- AIR + ATP + H2CO3 <-> 5-phosphoribosyl-5-carboxyaminoimidazole + ADP + H+ + Phosphate in the cytosol. 5-amino-1-(5-phospho-D-ribosyl)imidazole:carbon-dioxide ligase (ADP-forming) [c] (EC 6.3.4.18), encoded by MXAN_2534.
- 5-phosphoribosyl-5-carboxyaminoimidazole <-> 5'-Phosphoribosyl-4-carboxy-5-aminoimidazole in the cytosol. 5-carboxyamino-1-(5-phospho-D-ribosyl)imidazole carboxymutase (EC 5.4.99.18), encoded by MXAN_2535.
- 5'-Phosphoribosyl-4-carboxy-5-aminoimidazole + L-Aspartate + ATP <-> SAICAR + ADP + H+ + Phosphate in the cytosol. 1-(5-Phosphoribosyl)-5-amino-4-carboxyimidazole:L-aspartate ligase (ADP-forming) [c] (EC 6.3.2.6), encoded by MXAN_2080.
- 10-Formyltetrahydrofolate + AICAR <-> FAICAR + Tetrahydrofolate in the cytosol. 10-Formyltetrahydrofolate:5'-phosphoribosyl-5-amino-4-imidazolecarboxamide formyltransferase [c] (EC 2.1.2.3), encoded by MXAN_2914.
- H2O + IMP <-> FAICAR in the cytosol. IMP 1,2-hydrolase (decyclizing) (EC 3.5.4.10, 2.1.2.3), encoded by MXAN_2914.
- 10-Formyltetrahydrofolate + GAR <-> N-Formyl-GAR + H+ + Tetrahydrofolate in the cytosol. 10-Formyltetrahydrofolate:5'-phosphoribosylglycinamide formyltransferase [c] (EC 2.1.2.2), encoded by MXAN_2700.
- H2O + IMP -> Inosine + Phosphate in the cytosol. Inosine 5'-monophosphate phosphohydrolase (EC 3.1.3.99, 3.1.3.5), encoded by (MXAN_4313 and MXAN_5140 and MXAN_2236 and MXAN_6266 and MXAN_5361 and MXAN_4364 and MXAN_5325 and MXAN_2470 and MXAN_2661) or MXAN_4450 or (MXAN_5759 and MXAN_6322).
- Adenosine + H2O + H+ <-> Inosine + NH3 in the cytosol. Adenosine aminohydrolase (EC 3.5.4.4), encoded by MXAN_1519 and MXAN_3029.
- ATP + GDP <-> ADP + GTP in the cytosol. ATP:GDP phosphotransferase [c] (EC 2.7.4.6), encoded by MXAN_3543.
- AMP + H2O <-> Adenosine + Phosphate in the cytosol. Adenosine 5'-monophosphate phosphohydrolase (EC 3.1.3.5), encoded by (MXAN_4313 and MXAN_5140 and MXAN_2236 and MXAN_6266 and MXAN_5361 and MXAN_4364 and MXAN_5325 and MXAN_2470 and MXAN_2661) or MXAN_4450.
- ATP + IDP <-> ADP + ITP in the cytosol. ATP:IDP phosphotransferase [c] (EC 2.7.4.6), encoded by MXAN_3543.
- H2O + ITP -> 2 H+ + IMP + PPi in the cytosol. Inosine 5'-triphosphate pyrophosphohydrolase (EC 3.6.1.8, 3.6.1.-, 3.6.1.19), encoded by MXAN_2005.
- ADPribose + H2O -> AMP + 2 H+ + ribose-5-phosphate in the cytosol. ADPribose ribophosphohydrolase (EC 3.6.1.53, 3.6.1.13, 3.6.1.21, 3.6.1.-), encoded by MXAN_2662 and MXAN_2568.
- ATP + Glycine + 5-Phosphoribosylamine <-> ADP + GAR + H+ + Phosphate in the cytosol. 5-Phospho-D-ribosylamine:glycine ligase (ADP-forming) (EC 6.3.4.13), encoded by MXAN_2916.
- ADP + H+ + trdrd -> dADP + H2O + trdox in the cytosol. 2'-Deoxyadenosine 5'-diphosphate:oxidized-thioredoxin 2'-oxidoreductase [c] (EC 1.17.4.1), encoded by MXAN_5058 or MXAN_5057.
- ATP + dAMP + H+ <-> ADP + dADP in the cytosol. ATP:dAMP phosphotransferase [c] (EC 2.7.4.11, 2.7.4.3), encoded by MXAN_3320.
- dATP + Pyruvate <-> dADP + H+ + Phosphoenolpyruvate in the cytosol. dATP:pyruvate 2-O-phosphotransferase [c] (EC 2.7.1.40), encoded by MXAN_3514 and MXAN_6299.
- ATP + dADP <-> ADP + dATP in the cytosol. ATP:dADP phosphotransferase [c] (EC 2.7.4.6), encoded by MXAN_3543.
- dGTP + Pyruvate <-> dGDP + H+ + Phosphoenolpyruvate in the cytosol. dGTP:pyruvate 2-O-phosphotransferase [c] (EC 2.7.1.40), encoded by MXAN_3514 and MXAN_6299.
- ATP + dGMP + H+ <-> ADP + dGDP in the cytosol. ATP:(d)GMP phosphotransferase (EC 2.7.4.8, 2.7.4.12), encoded by MXAN_4705.
- ATP + dGDP <-> ADP + dGTP in the cytosol. ATP:dGDP phosphotransferase [c] (EC 2.7.4.6), encoded by MXAN_3543.
- dGTP + H2O -> dGMP + 2 H+ + PPi in the cytosol. 2'-Deoxyguanosine 5'-triphosphate diphosphohydrolase [c] (EC 3.6.1.-, 3.6.1.19), encoded by MXAN_4741.
- dGMP + H2O <-> Deoxyguanosine + Phosphate in the cytosol. 2'-Deoxyguanosine 5'-monophosphate phosphohydrolase (EC 3.1.3.5), encoded by (MXAN_4313 and MXAN_5140 and MXAN_2236 and MXAN_6266 and MXAN_5361 and MXAN_4364 and MXAN_5325 and MXAN_2470 and MXAN_2661) or MXAN_4450 or (MXAN_5759 and MXAN_6322).
- ATP + Deoxyguanosine <-> ADP + dGMP + H+ in the cytosol. ATP:deoxyguanosine 5'-phosphotransferase (EC 2.7.1.113), encoded by (MXAN_3331 and MXAN_2054 and MXAN_2591) or (MXAN_3331 and MXAN_2054 and MXAN_2591).
- ATP + H+ + Sulfate <-> APS + PPi in the cytosol. ATP:sulfate adenylyltransferase (EC 2.7.7.4), encoded by MXAN_2336 and MXAN_2337.
- APS + ATP -> ADP + H+ + 3-phosphoadenylylsulfate in the cytosol. ATP:adenylylsulfate 3'-phosphotransferase (EC 2.7.1.25), encoded by MXAN_2336 or (MXAN_2336 and MXAN_3487 and MXAN_4064).
- GTP + Pyruvate -> GDP + H+ + Phosphoenolpyruvate in the cytosol. GTP:pyruvate 2-O-phosphotransferase [c] (EC 2.7.1.40), encoded by MXAN_3514 and MXAN_6299.
- GTP -> cGMP + H+ + PPi in the cytosol. GTP diphosphate-lyase (cyclizing; 3',5'-cyclic-GMP-forming) [c] (EC 4.6.1.1, 4.6.1.2), encoded by MXAN_7251 and MXAN_4545.
- ATP + GTP -> AMP + Guanosine 5'-triphosphate,3'-diphosphate + H+ in the cytosol. ATP:GTP 3'-diphosphotransferase [c] (EC 2.7.6.5), encoded by MXAN_3204 or MXAN_3204.
- ATP -> cAMP + PPi in the cytosol. ATP diphosphate-lyase (cyclizing; 3',5'-cyclic-AMP-forming) [c] (EC 4.6.1.1), encoded by MXAN_0861 and MXAN_4432 and MXAN_2520 and MXAN_4640 and MXAN_6571 and MXAN_4188 and MXAN_5591 and MXAN_1921 and MXAN_5715 and MXAN_1361 and MXAN_2606 and MXAN_2621 and MXAN_4049 and MXAN_4256 and MXAN_4649 and MXAN_0639 and MXAN_7251 and MXAN_0873 and MXAN_4545 and MXAN_2723.
- cAMP + H2O -> AMP + H+ in the cytosol. Adenosine 3',5'-phosphate 5'-nucleotidohydrolase (EC 3.1.4.17, 3.1.4.53), encoded by MXAN_0267 and MXAN_5131.
- GTP + H2O -> GDP + H+ + Phosphate in the cytosol. GTP phosphohydrolase (vesicle-releasing) (EC 3.6.5.5, 3.6.5.2, 3.6.1.5, 3.6.5.4, 3.6.5.6, 3.6.5.1, 3.6.1.15, 3.6.5.3), encoded by MXAN_2273.
- GDP + trdrd -> dGDP + H2O + trdox in the cytosol. 2'-Deoxyguanosine 5'-diphosphate:oxidized-thioredoxin 2'-oxidoreductase [c] (EC 1.17.4.1), encoded by (MXAN_6848 and MXAN_6931 and MXAN_2652 and MXAN_6469 and MXAN_3703 and MXAN_5670 and MXAN_2256) or (MXAN_5058 and MXAN_5057).
- ATP + H2O -> AMP + H+ + PPi in the cytosol. ATP diphosphohydrolase (diphosphate-forming) [c] (EC 3.6.1.8), encoded by MXAN_4741.
- ATP + dIDP <-> ADP + dITP in the cytosol. ATP:dIDP phosphotransferase [c] (EC 2.7.4.6), encoded by MXAN_3543.
- dITP + H2O -> dIMP + 2 H+ + PPi in the cytosol. 2'-Deoxyinosine-5'-triphosphate pyrophosphohydrolase (EC 3.6.1.-, 3.6.1.19), encoded by MXAN_2005.
- ATP + H2O -> ADP + H+ + Phosphate in the cytosol. ATP hydrolysis (EC 3.6.3.17, 3.6.3.55, 3.6.4.10, 3.6.3.11, 3.6.3.20, 3.6.1.5, 3.6.4.5, 3.6.3.30, 3.6.3.50, 3.6.3.9, 3.6.3.2, 3.6.4.1, 3.6.4.9, 3.6.3.42, 3.6.4.3, 3.6.3.10, 3.6.3.18, 3.6.3.34, 3.6.3.8, 3.6.3.19, 3.6.1.8, 3.6.3.1, 3.6.3.49, 3.6.4.6, 3.6.3.12, 3.6.3.38, 3.6.3.52, 3.6.3.26, 3.6.3.39, 3.6.3.40, 3.6.3.36, 3.6.3.51, 3.6.3.53, 3.6.3.29, 3.6.3.37, 3.6.3.6, 3.6.3.54, 3.6.3.33, 3.6.3.32, 3.6.3.46, 3.6.4.7, 3.6.3.48, 3.6.3.23, 3.6.4.4, 3.6.3.7, 3.6.4.11, 3.6.3.4, 3.6.3.16, 3.6.3.24, 3.6.3.35, 3.6.4.13, 3.6.1.15, 3.6.3.28, 3.6.3.41, 3.6.3.27, 3.6.3.25, 3.6.4.2, 3.6.4.8, 3.6.3.31, 3.6.4.12, 3.6.1.3, 3.6.3.3, 3.6.3.15, 3.6.3.5, 3.6.3.44, 3.6.3.21, 3.6.3.22, 3.6.3.14, 3.6.3.47, 3.6.3.43), no gene assigned.
- ATP + Deoxyadenosine <-> ADP + dAMP + H+ in the cytosol. ATP:deoxyadenosine 5'-phosphotransferase (EC 2.7.1.76), encoded by MXAN_3331 and MXAN_2054 and MXAN_2591.
- dAMP + H2O <-> Deoxyadenosine + Phosphate in the cytosol. 2'-Deoxyadenosine 5'-monophosphate phosphohydrolase (EC 3.1.3.5), encoded by (MXAN_4313 and MXAN_5140 and MXAN_2236 and MXAN_6266 and MXAN_5361 and MXAN_4364 and MXAN_5325 and MXAN_2470 and MXAN_2661) or MXAN_4450 or (MXAN_5759 and MXAN_6322).
- Deoxyadenosine + H2O + H+ <-> Deoxyinosine + NH3 in the cytosol. Deoxyadenosine aminohydrolase (EC 3.5.4.4), encoded by MXAN_1519 and MXAN_3029.

Genes: MXAN_5070, MXAN_2306, MXAN_2079, MXAN_5352, MXAN_3143, MXAN_2336, MXAN_3487, MXAN_4064, MXAN_1364, MXAN_3204, MXAN_2005, MXAN_3320, MXAN_4313, MXAN_5140, MXAN_2236, MXAN_6266, MXAN_5361, MXAN_4364, MXAN_5325, MXAN_2470, MXAN_2661, MXAN_4450, MXAN_5759, MXAN_6322, MXAN_3514, MXAN_6299, MXAN_3775, MXAN_3331, MXAN_2054, MXAN_2591, MXAN_1103, MXAN_3543, MXAN_2106, MXAN_2618, MXAN_4705, MXAN_1075, MXAN_2080, MXAN_2914, MXAN_2535, MXAN_2662, MXAN_2568, MXAN_2916, MXAN_5058, MXAN_5057, MXAN_2337, MXAN_7251, MXAN_4545, MXAN_0861, MXAN_4432, MXAN_2520, MXAN_4640, MXAN_6571, MXAN_4188, MXAN_5591, MXAN_1921, MXAN_5715, MXAN_1361, MXAN_2606, MXAN_2621, MXAN_4049, MXAN_4256, MXAN_4649, MXAN_0639, MXAN_0873, MXAN_2723, MXAN_2701, MXAN_3777, MXAN_2273, MXAN_4741, MXAN_2349, MXAN_6848, MXAN_6931, MXAN_2652, MXAN_6469, MXAN_3703, MXAN_5670, MXAN_2256, MXAN_5421, MXAN_2534, MXAN_2700, MXAN_1519, MXAN_3029, MXAN_0267, MXAN_5131, xx

Subsystem: Purine metabolism